Channel-type facilitator in an organism or community that the file does not name
Subsystem of SRR9206497.asm1 (Gibbons-Lab/2021_microbiome_course_data), a genome-scale metabolic model of an organism or community that the file does not name. It holds 3 reactions and 3 genes.
The model file names no subsystems; reactions are grouped by the subsystem or pathway that their identifiers have in BiGG, VMH, KEGG or MetaCyc, so a group may be only a fragment of its pathway.

1. Potassium transport out via proton antiport (Kt3r)
   H+ [extracellular space] + Potassium [cytosol] -> H+ [cytosol] + Potassium [extracellular space]
   Genes: k141_104_29
   Rhea 29467, 29468; MetaNetX MNXR100939

2. Nitrite transport, extracellular (NARK)
   Nitrite [cytosol] <-> Nitrite [extracellular space]
   Rhea 28983, 28984; MetaNetX MNXR101912

3. Cation Diffusion Facilitator (Cdf) Tcdb:2.A.4.2.3 (r2465_1)
   Zinc [extracellular space] -> Zinc [cytosol]
   Genes: k141_60_4 or k141_69_39